Nicotinate and nicotinamide metabolism in Chromobacterium haemolyticum
Subsystem of 394935.39 (emmamglass/ProbioticsAndWomensHealth), a genome-scale metabolic model of Chromobacterium haemolyticum. It holds 23 reactions and 34 genes.
The model file names no subsystems; reactions are grouped by the subsystem or pathway that their identifiers have in BiGG, VMH, KEGG or MetaCyc, so a group may be only a fragment of its pathway.
Gene identifiers with a prefix, such as crz:D1345_09555, appear to be sequence matches in KEGG and can belong to other species.

- NAD + ATP <-> NADP + ADP + H+ in the cytosol. Rxnbwi-19.X (EC 2.7.1.23), encoded by crz:D1345_09555.
- NAD + NADPH <-> NADH + NADP in the cytosol. Nad(P)(+) Transhydrogenase (B-Specific) (EC 1.6.1.1, 1.6.1.2, 1.6.1.3), encoded by crz:D1345_23520 or chae:CH06BL_48330 or chae:CH06BL_48310.
- Methylitaconate <-> Dimethylmaleic acid in the cytosol. Methylitaconate delta2-delta3-isomerase (EC 5.3.3.6), encoded by dku:Desku_3124.
- H2O + NAD -> AMP + 2 H+ + Nicotinamide ribonucleotide in the cytosol. NAD diphosphatase (EC 3.6.1.22, 3.6.1.9), encoded by chae:CH06BL_22110 or psu:Psesu_0392 or bmul:NP80_1493.
- Nicotinamide ribonucleotide + ATP <-> NAD + PPi in the cytosol. Atp:Nicotinamide-Nucleotide Adenylyltransferase, Nucleus (EC 2.7.7.1, 2.7.7.18), encoded by mcz:BN45_10234 or gdj:Gdia_1083 or chae:CH06BL_44460 or pbh:AAW51_1520.
- N-Ribosylnicotinamide + ATP <-> ADP + H+ + Nicotinamide ribonucleotide in the cytosol. ATP:N-ribosylnicotinamide 5'-phosphotransferase (EC 2.7.1.22), encoded by mcz:BN45_10234.
- H2O + Nicotinamide ribonucleotide <-> NH3 + Nicotinate ribonucleotide in the cytosol. Nicotinamide-D-ribonucleotide amidohydrolase (EC 3.5.1.42), encoded by crz:D1345_12115.
- ATP + Nicotinate ribonucleotide -> Deamido-NAD + PPi in the cytosol. Atp:Nicotinamide-Nucleotide Adenylyltransferase, Nucleus (EC 2.7.7.1, 2.7.7.18), encoded by mcz:BN45_10234 or gdj:Gdia_1083 or chae:CH06BL_44460 or pbh:AAW51_1520.
- H2O + Deamido-NAD <-> AMP + 2 H+ + Nicotinate ribonucleotide in the cytosol. Deamino-NAD+ nucleotidohydrolase (EC 3.6.1.22, 3.6.1.9), encoded by chae:CH06BL_22110 or psu:Psesu_0392 or bmul:NP80_1493.
- H2O + Nicotinate ribonucleotide -> Nicotinate D-ribonucleoside + Phosphate in the cytosol. Nicotinate D-ribonucleotide phosphohydrolase (EC 3.1.3.5), encoded by pxl:BS614_09975 or mdv:C5Q96_06450 or lyd:D7I47_05105 or bana:BARAN1_0251 or chae:CH06BL_46280 or crz:D1345_06990 or crz:D1345_03635.
- Nicotinate D-ribonucleoside + Phosphate <-> H+ + Niacin + Ribose 1-phosphate in the cytosol. Nicotinate D-ribonucleoside:orthophosphate ribosyltransferase (EC 2.4.2.1), encoded by chae:CH06BL_06810.
- Nicotinamide + H2O <-> NH3 + Niacin in the cytosol. Nicotinamidase (EC 3.5.1.19, 3.5.1.4), encoded by crz:D1345_17285.
- PPi + Nicotinate ribonucleotide <-> PRPP + Niacin in the cytosol. Nicotinate Phosphoribosyltransferase (EC 2.4.2.11), encoded by chae:CH06BL_10960 or aaxa:NCTC10138_01451.
- PRPP + Nicotinamide -> PPi + Nicotinamide ribonucleotide in the cytosol. Nicotinamide-D-Ribonucleotide:Diphosphate Phospho-Alpha-D-Ribosyltransferase (EC 2.4.2.12), encoded by chae:CH06BL_00240.
- H2O + Nicotinamide ribonucleotide <-> Phosphate + N-Ribosylnicotinamide in the cytosol. Nicotinamide ribonucleotide phosphohydrolase (EC 3.1.3.5), encoded by pxl:BS614_09975 or mdv:C5Q96_06450 or lyd:D7I47_05105 or bana:BARAN1_0251 or chae:CH06BL_46280 or crz:D1345_06990 or crz:D1345_03635.
- H2O + N-Ribosylnicotinamide -> beta-D-Ribofuranose + H+ + Nicotinamide in the cytosol. N-ribosylnicotinamide ribohydrolase (EC 3.2.2.-, 3.2.2.1), encoded by chae:CH06BL_19630.
- Phosphate + N-Ribosylnicotinamide <-> H+ + Nicotinamide + Ribose 1-phosphate in the cytosol. N-Ribosylnicotinamide:orthophosphate ribosyltransferase (EC 2.4.2.1), encoded by chae:CH06BL_06810.
- H2O + ATP + L-Glutamine + Deamido-NAD -> NAD + PPi + AMP + L-Glutamate + 2 H+ in the cytosol. Nad(+) Synthase (Glutamine-Hydrolysing) (EC 6.3.5.1), encoded by chae:CH06BL_15480 or lhk:LHK_01269.
- Maleate + NH3 <-> Maleamate + H2O in the cytosol. Maleamate Amidohydrolase (EC 3.5.1.107), encoded by pig:EGT29_10640.
- N-Formyl maleamic acid + H2O <-> Formate + H+ + Maleamate in the cytosol. N-Formylmaleamic Acid Amidohydrolase (EC 3.5.1.106), encoded by llu:AKJ09_06885.
- 2,3-Dimethylmalate <-> Pyruvate + Propionate in the cytosol. 2,3-Dimethylmalate pyruvate-lyase (EC 4.1.3.32), encoded by diz:CT688_06965.
- O2 + L-Aspartate -> H2O2 + Iminoaspartate in the cytosol. L-Aspartate Oxidase (EC 1.4.3.16), encoded by chae:CH06BL_05180.
- Iminoaspartate + Glycerone-phosphate -> 2 H2O + Phosphate + H+ + Quinolinate in the cytosol. Quinolinate Synthase (EC 2.5.1.72), encoded by chae:CH06BL_07020 or saga:M5M_19155.

Genes: crz:D1345_09555, mcz:BN45_10234, gdj:Gdia_1083, chae:CH06BL_44460, pbh:AAW51_1520, crz:D1345_12115, pxl:BS614_09975, mdv:C5Q96_06450, lyd:D7I47_05105, bana:BARAN1_0251, chae:CH06BL_46280, crz:D1345_06990, crz:D1345_03635, crz:D1345_17285, chae:CH06BL_07020, saga:M5M_19155, crz:D1345_23520, chae:CH06BL_48330, chae:CH06BL_48310, dku:Desku_3124, chae:CH06BL_00240, chae:CH06BL_19630, chae:CH06BL_22110, psu:Psesu_0392, bmul:NP80_1493, pig:EGT29_10640, chae:CH06BL_15480, lhk:LHK_01269, chae:CH06BL_10960, aaxa:NCTC10138_01451, diz:CT688_06965, chae:CH06BL_05180, chae:CH06BL_06810, llu:AKJ09_06885